A KEGG organism pathway
Organism: Pseudomonas aeruginosa PA1R (Prokaryotes > Bacteria > other Gammaproteobacteria > Pseudomonas)
Derived from the reference map by orthology, which does not show that the pathway is active here.

Reaction sequence 1 (genes listed for only part of it)
(1) L-Lysine => 5-Aminopentanamide. Reaction R00449. No gene is listed for this step.
(2) 5-Aminopentanamide => 5-Aminopentanoate. Reaction R02273. No gene is listed for this step.
(3) 5-Aminopentanoate <=> 5-Oxopentanoate. 5-Aminopentanoate + 2-Oxoglutarate <=> 5-Oxopentanoate + L-Glutamate (R02274, EC 2.6.1.48). Catalysed by 5-aminovalerate/4-aminobutyrate aminotransferase: PA1R_gp3775.
(4) 5-Oxopentanoate <=> Glutarate. 5-Oxopentanoate + NAD+ + H2O <=> Glutarate + NADH + H+ (R02401, EC 1.2.1.20). Catalysed by succinate-semialdehyde dehydrogenase / glutarate-semialdehyde dehydrogenase: PA1R_gp3773.
(5) Glutarate + 2-Oxoglutarate => (S)-2-Hydroxyglutarate + Succinate. Reaction R12216. No gene is listed for this step.
(6) (S)-2-Hydroxyglutarate => 2-Oxoglutarate. Reaction R12217. No gene is listed for this step.
(7) From the product of step 4: Glutarate => Glutaryl-CoA. Glutarate + Succinyl-CoA <=> Glutaryl-CoA + Succinate (R13035, EC 2.8.3.-). Catalysed by glutaryl-CoA transferase: PA1R_gp3956.
(8) Glutaryl-CoA => Crotonoyl-CoA. Glutaryl-CoA + Electron-transferring flavoprotein <=> Crotonoyl-CoA + Reduced electron-transferring flavoprotein + CO2 (R02488, EC 1.3.8.6). Catalysed by glutaryl-CoA dehydrogenase: PA1R_gp3957.
(9) Crotonoyl-CoA => (S)-3-Hydroxybutanoyl-CoA. (S)-3-Hydroxybutanoyl-CoA <=> Crotonoyl-CoA + H2O (R03026, EC 4.2.1.17). Catalysed by enoyl-CoA hydratase: PA1R_gp1410, PA1R_gp5210; 3-hydroxyacyl-CoA dehydrogenase / enoyl-CoA hydratase / 3-hydroxybutyryl-CoA epimerase: PA1R_gp5315; 3-hydroxyacyl-CoA dehydrogenase / enoyl-CoA hydratase / 3-hydroxybutyryl-CoA epimerase / enoyl-CoA isomerase: PA1R_gp0847.
(10) (S)-3-Hydroxybutanoyl-CoA <=> Acetoacetyl-CoA. (S)-3-Hydroxybutanoyl-CoA + NAD+ <=> Acetoacetyl-CoA + NADH + H+ (R01975, EC 1.1.1.35). Catalysed by 3-hydroxyacyl-CoA dehydrogenase / enoyl-CoA hydratase / 3-hydroxybutyryl-CoA epimerase: PA1R_gp5315; 3-hydroxyacyl-CoA dehydrogenase / enoyl-CoA hydratase / 3-hydroxybutyryl-CoA epimerase / enoyl-CoA isomerase: PA1R_gp0847.
(11) Acetoacetyl-CoA => Acetyl-CoA. 2 Acetyl-CoA <=> CoA + Acetoacetyl-CoA (R00238, EC 2.3.1.9). Catalysed by acetyl-CoA C-acetyltransferase: PA1R_gp0348, PA1R_gp1816, PA1R_gp2702, PA1R_gp5314.

Further reactions
* Delta1-Piperideine-2-carboxylate => L-Pipecolate. L-Pipecolate + NADP+ <=> Delta1-Piperideine-2-carboxylate + NADPH + H+ (R02203, EC 1.5.1.21). Catalysed by delta1-piperideine-2-carboxylate reductase: PA1R_gp4858.
* L-Pipecolate => (S)-2,3,4,5-Tetrahydropyridine-2-carboxylate. (S)-2,3,4,5-Tetrahydropyridine-2-carboxylate <=> L-Pipecolate (R08414). Catalysed by L-pipecolate oxidase: PA1R_gp4628.
* L-2-Aminoadipate 6-semialdehyde <=> L-2-Aminoadipate (R13037). Catalysed by L-aminoadipate-semialdehyde dehydrogenase: PA1R_gp4627.
* [Dihydrolipoyllysine-residue succinyltransferase] S-glutaryldihydrolipoyllysine => Glutaryl-CoA. Glutaryl-CoA + Enzyme N6-(dihydrolipoyl)lysine <=> CoA + [Dihydrolipoyllysine-residue succinyltransferase] S-glutaryldihydrolipoyllysine (R02571, EC 2.3.1.61). Catalysed by 2-oxoglutarate dehydrogenase E2 component (dihydrolipoamide succinyltransferase): PA1R_gp5167.
* Enzyme N6-(dihydrolipoyl)lysine => Enzyme N6-(lipoyl)lysine. Enzyme N6-(dihydrolipoyl)lysine + NAD+ <=> Enzyme N6-(lipoyl)lysine + NADH + H+ (R07618, EC 1.8.1.4). Catalysed by dihydrolipoyl dehydrogenase: PA1R_gp0051, PA1R_gp2750, PA1R_gp5168.
* 5-Aminopentanal => 5-Aminopentanoate. 5-Aminopentanal + NAD+ + H2O <=> 5-Aminopentanoate + NADH + H+ (R12215, EC 1.2.1.19). Catalysed by aminobutyraldehyde dehydrogenase: PA1R_gp0012.
* 4-Trimethylammoniobutanal => 4-Trimethylammoniobutanoate. 4-Trimethylammoniobutanal + NAD+ + H2O <=> 4-Trimethylammoniobutanoate + NADH + H+ (R03283, EC 1.2.1.3). Catalysed by aldehyde dehydrogenase (NAD+): PA1R_gp2821.

This pathway is Lysine degradation - Pseudomonas aeruginosa PA1R.
KEGG pathway paer00310
Class: Metabolism > Amino acid metabolism
